One subsystem of AGORA2 Myroides odoratimimus CIP 101113, a genome-scale metabolic model of Myroides odoratimimus CIP 101113, version 2.01: 9 reactions and 17 genes.
Reactions are grouped by the subsystem they have in other AGORA2 strains.

- L-alanine + H2O + NAD+ ⇌ H+ + NADH + Ammonium + Pyruvate in the cytoplasm. Alanine dehydrogenase (EC 1.4.1.1), encoded by HMPREF9715_RS08450.
- L-alanine ⇌ D-alanine in the cytoplasm. Alanine Racemase (EC 5.1.1.1), encoded by HMPREF9715_RS16660.
- 2 D-alanine + ATP → ADP + D-Alanyl-D-alanine + H+ + phosphate in the cytoplasm. D-alanine--D-alanine ligase (EC 6.3.2.4), no gene assigned.
- N(omega)-(L-Arginino)succinate ⇌ L-arginine + Fumarate in the cytoplasm. Argininosuccinate Lyase (EC 4.3.2.1), encoded by HMPREF9715_RS00200.
- L-aspartate + ATP + L-citrulline → AMP + N(omega)-(L-Arginino)succinate + H+ + Diphosphate in the cytoplasm. Argininosuccinate Synthase (EC 6.3.4.5), encoded by HMPREF9715_RS00230.
- L-aspartate + ATP + Ammonium → AMP + L-asparagine + H+ + Diphosphate in the cytoplasm. asparagine synthetase (EC 6.3.1.1), encoded by HMPREF9715_RS00825.
- L-asparagine + H2O → L-aspartate + Ammonium in the cytoplasm. L-Asparagine Amidohydrolase / Cyanoamino Acid Metabolism / Nitrogen Metabolism Ec:3.5.1.1 Ec:3.5.1.38, encoded by HMPREF9715_RS14830.
- L-aspartate → Fumarate + Ammonium in the cytoplasm. L-aspartase (EC 4.3.1.1), encoded by HMPREF9715_RS01300 or HMPREF9715_RS16140.
- 2-Oxoglutarate + L-aspartate ⇌ L-glutamate + Oxaloacetate in the cytoplasm. Aspartate Transaminase (EC 2.6.1.1), encoded by HMPREF9715_RS13280 or HMPREF9715_RS12600 or HMPREF9715_RS06830 or HMPREF9715_RS10205 or HMPREF9715_RS02700 or HMPREF9715_RS12665 or HMPREF9715_RS10220 or HMPREF9715_RS12945 or HMPREF9715_RS08920.

Subsystem: Alanine and aspartate metabolism